NAD Metabolism in Homo sapiens
Subsystem of Recon3D_consistent (saracardoso/Metabolic_Models), a genome-scale metabolic model of Homo sapiens. It holds 16 reactions and 17 genes.
The model file names no subsystems; reactions are grouped by the subsystem or pathway that their identifiers have in BiGG, VMH, KEGG or MetaCyc, so a group may be only a fragment of its pathway.

1. NAD nucleosidase,extracellular, EC 3.5.1.-, 3.2.2.5, 3.2.2.6
   H2O + Nicotinamide adenine dinucleotide → ADPribose + H+ + Nicotinamide  (extracellular space)
   Genes: CD38

2. NAD(P) transhydrogenase, EC 1.6.1.5, 1.6.1.2
   H+ [cytosol] + Nicotinamide adenine dinucleotide - reduced [mitochondria] + Nicotinamide adenine dinucleotide phosphate [mitochondria] → H+ [mitochondria] + Nicotinamide adenine dinucleotide [mitochondria] + Nicotinamide adenine dinucleotide phosphate - reduced [mitochondria]
   Genes: NNT or NNT

3. Deamino-NAD+ nucleotidohydrolase, EC 3.6.1.22, 3.6.1.9
   Deamino-NAD+ + H2O ⇌ AMP + 2 H+ + Nicotinate D-ribonucleotide  (cytosol)
   Genes: (ENPP3 and NUDT12) or (ENPP1 and NUDT12)

4. 5'-nucleotidase, EC 3.1.3.5, 3.1.3.-
   H2O + Nicotinate D-ribonucleotide → Nicotinate D-ribonucleoside + Phosphate  (cytosol)
   Genes: NT5C2 or NT5C or NT5C1B or NT5C1B or NT5C1A or NT5C3A or NT5E

5. Nicotinate D-ribonucleotide synthase (ATP), EC 2.7.1.173
   ATP + Nicotinate D-ribonucleoside → ADP + H+ + Nicotinate D-ribonucleotide  (cytosol)

6. Nicotinate-mononucleotide adenylyltransferase, EC 6.3.5.1
   ATP + Deamino-NAD+ + L-Glutamine + H2O → AMP + L-Glutamate + H+ + Nicotinamide adenine dinucleotide + Diphosphate  (cytosol)
   Genes: NADSYN1

7. NADP nucleosidase, EC 3.2.2.6
   H2O + Nicotinamide adenine dinucleotide phosphate → ADPribose 2'-phosphate + H+ + Nicotinamide  (cytosol)

8. Purine nucleoside phosphorylase, EC 2.4.2.1
   Phosphate + N Ribosylnicotinamide ⇌ H+ + Nicotinamide + Alpha-D-Ribose 1-phosphate  (cytosol)
   Genes: PNP

9. NMN synthetase, EC 2.4.2.12
   H+ + Nicotinamide + 5-Phospho-alpha-D-ribose 1-diphosphate → NMN + Diphosphate  (cytosol)
   Genes: NAMPT

10. Nicotinamide ribonucleotide phosphohydrolase, EC 3.1.3.5, 3.1.3.-
   H2O + NMN → Phosphate + N Ribosylnicotinamide  (cytosol)

11. Nicotinamide N methyltransferase, EC 2.1.1.1
   S-Adenosyl-L-methionine + Nicotinamide → 1 Methylnicotinamide + S-Adenosyl-L-homocysteine  (cytosol)
   Genes: NNMT

12. Nucleotide phosphatase, EC 2.4.2.1
   H+ + Nicotinate + Alpha-D-Ribose 1-phosphate → Nicotinate D-ribonucleoside + Phosphate  (cytosol)
   Genes: PNP

13. NADP nucleosidase,extracellular, EC 3.2.2.6
   H2O + Nicotinamide adenine dinucleotide phosphate → ADPribose 2'-phosphate + H+ + Nicotinamide  (extracellular space)
   Genes: CD38

14. Nicotinamide nucleotide adenylyltransferase  mitochondrial, EC 2.7.7.18, 2.7.7.1
   ATP + H+ + NMN → Nicotinamide adenine dinucleotide + Diphosphate  (mitochondria)
   Genes: NMNAT3

15. Nicotinamide-nucleotide adenylyltransferase, EC 2.7.7.18, 2.7.7.1
   ATP + H+ + NMN → Nicotinamide adenine dinucleotide + Diphosphate  (nucleus)
   Genes: NMNAT1

16. ATP:nicotinamide-nucleotide adenylyltransferase, nucleus, EC 2.7.7.18, 2.7.7.1
   ATP + H+ + Nicotinate D-ribonucleotide → Deamino-NAD+ + Diphosphate  (nucleus)
   Genes: NMNAT1